Fructose and mannose metabolism in Rhodotorula toruloides NP11
Subsystem of Rhodosporidium toruloides-GEM_v1.3.0 (SysBioChalmers/MESBcourse), a genome-scale metabolic model of Rhodotorula toruloides NP11. It holds 32 reactions and 15 genes.
The model file names no subsystems; reactions are grouped by the subsystem or pathway that their identifiers have in BiGG, VMH, KEGG or MetaCyc, so a group may be only a fragment of its pathway.

1. D-sorbitol dehydrogenase (D-fructose producing), EC 1.1.1.14
   0.00930626 prot_M7XCQ6 + D-glucitol + NAD -> D-fructose + H+ + NADH  (cytoplasm)
   Genes: RHTO_01629
   Rhea 33031; KEGG R00875; MetaNetX MNXR104283;MNXR138822
   Note: Included by getModelFromHomology

2. hexokinase (D-fructose:ATP), EC 2.7.1.1
   8.02098 prot_M7XUZ4 + ATP + D-fructose -> ADP + D-fructose 6-phosphate + H+  (cytoplasm)
   Genes: RHTO_06072
   Rhea 16125; KEGG R00867; MetaNetX MNXR106668;MNXR138998
   Note: Included by getModelFromHomology

3. 6-phosphofructo-2-kinase, EC 2.7.1.105
   0.385818 prot_M7X422 + ATP + D-fructose 6-phosphate -> ADP + beta-D-fructose 2,6-bisphosphate + H+  (cytoplasm)
   Genes: RHTO_02818
   Rhea 15653; KEGG R02732; MetaNetX MNXR102508
   Note: Included by getModelFromHomology

4. fructose-2,6-bisphosphate 2-phosphatase, EC 3.1.3.46
   139.544 prot_M7XZ85 + beta-D-fructose 2,6-bisphosphate + H2O -> D-fructose 6-phosphate + phosphate  (cytoplasm)
   Genes: RHTO_00056
   Rhea 17289; KEGG R02731; MetaNetX MNXR99466
   Note: Included by getModelFromHomology

5. mannose-6-phosphate isomerase (reversible), EC 5.3.1.8
   0.0908176 prot_M7XW21 + D-fructose 6-phosphate -> D-mannose 6-phosphate  (cytoplasm)
   Genes: RHTO_04622
   Rhea 12356; KEGG R01819; MetaNetX MNXR101382;MNXR106679;MNXR138637
   Note: Included by getModelFromHomology

6. mannose-6-phosphate isomerase, EC 5.3.1.8
   0.000543749 prot_M7XW21 + D-mannose 6-phosphate -> D-fructose 6-phosphate  (cytoplasm)
   Genes: RHTO_04622
   Rhea 12356; KEGG R01819; MetaNetX MNXR101382;MNXR106679;MNXR138637
   Note: Included by getModelFromHomology

7. phosphofructokinase, EC 2.7.1.11
   0.0728883 prot_M7X6S3 + ATP + D-fructose 6-phosphate -> ADP + D-fructose 1,6-bisphosphate + H+  (cytoplasm)
   Genes: RHTO_00494
   Rhea 16109; MetaNetX MNXR102507
   Note: Included by getModelFromHomology

8. fructose-bisphosphatase, EC 3.1.3.11
   0.174304 prot_M7XYF6 + D-fructose 1,6-bisphosphate + H2O -> D-fructose 6-phosphate + phosphate  (cytoplasm)
   Genes: RHTO_03046
   Rhea 11064; MetaNetX MNXR99465
   Note: Included by getModelFromHomology

9. fructose-bisphosphate aldolase, EC 4.1.2.13
   0.18053 prot_M7X5F4 + D-fructose 1,6-bisphosphate -> dihydroxyacetone phosphate + glyceraldehyde 3-phosphate  (cytoplasm)
   Genes: RHTO_03043
   Rhea 14729; KEGG R01068; MetaNetX MNXR99459;MNXR124532
   Note: Included by getModelFromHomology

10. D-fructose 1-phosphate D-glyceraldehyde-3-phosphate-lyase (reversible), EC 4.1.2.13
   5822.08 prot_M7X5F4 + D-glyceraldehyde + dihydroxyacetone phosphate -> D-fructose 1-phosphate  (cytoplasm)
   Genes: RHTO_03043
   Rhea 30851; KEGG R02568; MetaNetX MNXR99460
   Note: Included by getModelFromHomology

11. D-fructose 1-phosphate D-glyceraldehyde-3-phosphate-lyase, EC 4.1.2.13
   1.91516 prot_M7X5F4 + D-fructose 1-phosphate -> D-glyceraldehyde + dihydroxyacetone phosphate  (cytoplasm)
   Genes: RHTO_03043
   Rhea 30851; KEGG R02568; MetaNetX MNXR99460
   Note: Included by getModelFromHomology

12. fructose-bisphosphate aldolase (reversible), EC 4.1.2.13
   5822.08 prot_M7X5F4 + dihydroxyacetone phosphate + glyceraldehyde 3-phosphate -> D-fructose 1,6-bisphosphate  (cytoplasm)
   Genes: RHTO_03043
   Rhea 14729; KEGG R01068; MetaNetX MNXR99459;MNXR124532
   Note: Included by getModelFromHomology

13. sedoheptulose 1,7-bisphosphate D-glyceraldehyde-3-phosphate-lyase (reversible), EC 4.1.2.13
   5822.08 prot_M7X5F4 + D-erythrose 4-phosphate + dihydroxyacetone phosphate -> sedoheptulose 1,7-bisphosphate  (cytoplasm)
   Genes: RHTO_03043
   Rhea 30167; KEGG R01829; MetaNetX MNXR99461
   Note: Included by getModelFromHomology

14. sedoheptulose 1,7-bisphosphate D-glyceraldehyde-3-phosphate-lyase, EC 4.1.2.13
   3881.39 prot_M7X5F4 + sedoheptulose 1,7-bisphosphate -> D-erythrose 4-phosphate + dihydroxyacetone phosphate  (cytoplasm)
   Genes: RHTO_03043
   Rhea 30167; KEGG R01829; MetaNetX MNXR99461
   Note: Included by getModelFromHomology

15. triose-phosphate isomerase, EC 5.3.1.1
   0.00982674 prot_M7WME7 + dihydroxyacetone phosphate -> glyceraldehyde 3-phosphate  (cytoplasm)
   Genes: RHTO_01329
   Rhea 18585; KEGG R01015; MetaNetX MNXR104918
   Note: Included by getModelFromHomology

16. triose-phosphate isomerase (reversible), EC 5.3.1.1
   5.07842e-06 prot_M7WME7 + glyceraldehyde 3-phosphate -> dihydroxyacetone phosphate  (cytoplasm)
   Genes: RHTO_01329
   Rhea 18585; KEGG R01015; MetaNetX MNXR104918
   Note: Included by getModelFromHomology

17. phosphomannomutase (reversible), EC 5.4.2.8
   0.0610082 prot_M7XHN3 + D-mannose 6-phosphate -> D-mannose 1-phosphate  (cytoplasm)
   Genes: RHTO_04193
   KEGG R01818; MetaNetX MNXR138640
   Note: Included by getModelFromHomology

18. mannose-1-phosphate guanylyltransferase, EC 2.7.7.13
   0.0567948 prot_M7WK31 + D-mannose 1-phosphate + GTP + H+ -> diphosphate + GDP-alpha-D-mannose  (cytoplasm)
   Genes: RHTO_02463
   KEGG R00885; MetaNetX MNXR138572
   Note: Included by getModelFromHomology

19. phosphomannomutase, EC 5.4.2.8
   1.87045 prot_M7XHN3 + D-mannose 1-phosphate -> D-mannose 6-phosphate  (cytoplasm)
   Genes: RHTO_04193
   KEGG R01818; MetaNetX MNXR138640
   Note: Included by getModelFromHomology

20. fructose-2,6-bisphosphate 2-phosphatase, EC 3.1.3.46
   204.483 prot_M7X422 + beta-D-fructose 2,6-bisphosphate + H2O -> D-fructose 6-phosphate + phosphate  (cytoplasm)
   Genes: RHTO_02818
   Rhea 17289; KEGG R02731; MetaNetX MNXR99466
   Note: Included by getModelFromHomology

21. hexokinase (D-fructose:ATP), EC 2.7.1.1
   1.28815 prot_M7X0J8 + ATP + D-fructose -> ADP + D-fructose 6-phosphate + H+  (cytoplasm)
   Genes: RHTO_06870
   Rhea 16125; KEGG R00867; MetaNetX MNXR106668;MNXR138998
   Note: Included by getModelFromHomology

22. mannitol dehydrogenase (reversible), EC 1.1.1.138
   0.00834327 prot_M7X791 + D-fructose + H+ + NADPH -> D-mannitol + NADP(+)  (cytoplasm)
   Genes: RHTO_00373
   Rhea 16765; KEGG R00870; MetaNetX MNXR106724;MNXR138999
   Note: Included by getModelFromHomology

23. mannitol dehydrogenase, EC 1.1.1.138
   D-mannitol + 0.00834327 prot_M7X791 + NADP(+) -> D-fructose + H+ + NADPH  (cytoplasm)
   Genes: RHTO_00373
   Rhea 16765; KEGG R00870; MetaNetX MNXR106724;MNXR138999
   Note: Included by getModelFromHomology

24. D-sorbitol dehydrogenase (D-fructose producing), EC 1.1.1.14
   0.0207752 prot_M7WT79 + D-glucitol + NAD -> D-fructose + H+ + NADH  (cytoplasm)
   Genes: RHTO_01970
   Rhea 33031; KEGG R00875; MetaNetX MNXR104283;MNXR138822
   Note: Included by getModelFromHomology

25. dihydroxyacetone kinase, EC 2.7.1.28, 2.7.1.29
   0.752244 prot_M7X302 + ATP + glycerone -> ADP + dihydroxyacetone phosphate + H+  (cytoplasm)
   Genes: RHTO_04669
   Rhea 15773; KEGG R01011; MetaNetX MNXR97361
   Note: Included by getModelFromHomology

26. hexokinase (D-glucose:ATP), EC 2.7.1.1, 2.7.1.2
   6.66386 prot_M7XUZ4 + ATP + D-glucose -> ADP + D-glucose 6-phosphate + H+  (cytoplasm)
   Genes: RHTO_06072
   Rhea 17825; KEGG R00299; MetaNetX MNXR100612
   Note: Included by getModelFromHomology

27. hexokinase (D-glucose:ATP), EC 2.7.1.1, 2.7.1.2
   0.154096 prot_M7X0J8 + ATP + D-glucose -> ADP + D-glucose 6-phosphate + H+  (cytoplasm)
   Genes: RHTO_06870
   Rhea 17825; KEGG R00299; MetaNetX MNXR100612
   Note: Included by getModelFromHomology

28. hexokinase (D-mannose:ATP), EC 2.7.1.1
   6.66386 prot_M7XUZ4 + ATP + D-mannose -> ADP + D-mannose 6-phosphate + H+  (cytoplasm)
   Genes: RHTO_06072
   Rhea 11028; KEGG R01326; MetaNetX MNXR95795;MNXR138046
   Note: Included by getModelFromHomology

29. hexokinase (D-mannose:ATP), EC 2.7.1.1
   1.54096 prot_M7X0J8 + ATP + D-mannose -> ADP + D-mannose 6-phosphate + H+  (cytoplasm)
   Genes: RHTO_06870
   Rhea 11028; KEGG R01326; MetaNetX MNXR95795;MNXR138046
   Note: Included by getModelFromHomology

30. L-sorbitol dehydrogenase (L-sorbose-producing), EC 1.1.1.14
   0.0207752 prot_M7WT79 + L-glucitol + NAD -> H+ + L-sorbose + NADH  (cytoplasm)
   Genes: RHTO_01970
   MetaNetX MNXR138823
   Note: Included by getModelFromHomology

31. phosphofructokinase (s7p), EC 2.7.1.11
   0.0728883 prot_M7X6S3 + ATP + sedoheptulose 7-phosphate -> ADP + H+ + sedoheptulose 1,7-bisphosphate  (cytoplasm)
   Genes: RHTO_00494
   Rhea 31443; KEGG R01843; MetaNetX MNXR102510
   Note: Included by getModelFromHomology

32. ATP:D-fructose-6-phosphate 2-phosphotransferase, EC 2.7.1.105, 3.1.3.46
   0.00149726 prot_M7XZ85 + ATP + beta-D-Fructose 6-phosphate -> ADP + beta-D-fructose 2,6-bisphosphate + H+  (cytoplasm)
   Genes: RHTO_00056
   Rhea 15653; KEGG R02732; MetaNetX MNXR102508
   Note: Included by getModelFromHomology